Model Exported from COBRA Toolbox (hongzhonglu/yeast_GEM_multi_omics_analysis): Transport [erm, gm]
Organism: Saccharomyces cerevisiae S288C
32 reactions and 2 genes.

reaction | equation | compartment | EC | gene rule | PMID
diglyceride (1-16:0, 2-16:1) transport, ER membrane-Golgi membrane | diglyceride (1-16:0, 2-16:1) (s_2967) ⇌ diglyceride (1-16:0, 2-16:1) (s_2996) | cytoplasm | - | - | -
diglyceride (1-16:1, 2-16:1) transport, ER membrane-Golgi membrane | diglyceride (1-16:1, 2-16:1) (s_2969) ⇌ diglyceride (1-16:1, 2-16:1) (s_3000) | cytoplasm | - | - | -
diglyceride (1-18:0, 2-16:1) transport, ER membrane-Golgi membrane | diglyceride (1-18:0, 2-16:1) (s_2971) ⇌ diglyceride (1-18:0, 2-16:1) (s_3004) | cytoplasm | - | - | -
diglyceride (1-18:1, 2-16:1) transport, ER membrane-Golgi membrane | diglyceride (1-18:1, 2-16:1) (s_2973) ⇌ diglyceride (1-18:1, 2-16:1) (s_3008) | cytoplasm | - | - | -
diglyceride (1-16:0, 2-18:1) transport, ER membrane-Golgi membrane | diglyceride (1-16:0, 2-18:1) (s_2968) ⇌ diglyceride (1-16:0, 2-18:1) (s_2998) | cytoplasm | - | - | -
diglyceride (1-16:1, 2-18:1) transport, ER membrane-Golgi membrane | diglyceride (1-16:1, 2-18:1) (s_2970) ⇌ diglyceride (1-16:1, 2-18:1) (s_3002) | cytoplasm | - | - | -
diglyceride (1-18:0, 2-18:1) transport, ER membrane-Golgi membrane | diglyceride (1-18:0, 2-18:1) (s_2972) ⇌ diglyceride (1-18:0, 2-18:1) (s_3006) | cytoplasm | - | - | -
diglyceride (1-18:1, 2-18:1) transport, ER membrane-Golgi membrane | diglyceride (1-18:1, 2-18:1) (s_2974) ⇌ diglyceride (1-18:1, 2-18:1) (s_3010) | cytoplasm | - | - | -
phosphatidate (1-16:0, 2-16:1) transport, ER membrane-Golgi membrane | phosphatidate (1-16:0, 2-16:1) (s_2954) ⇌ phosphatidate (1-16:0, 2-16:1) (s_2993) | cytoplasm | - | - | -
phosphatidate (1-16:1, 2-16:1) transport, ER membrane-Golgi membrane | phosphatidate (1-16:1, 2-16:1) (s_2956) ⇌ phosphatidate (1-16:1, 2-16:1) (s_2999) | cytoplasm | - | - | -
phosphatidate (1-18:0, 2-16:1) transport, ER membrane-Golgi membrane | phosphatidate (1-18:0, 2-16:1) (s_2958) ⇌ phosphatidate (1-18:0, 2-16:1) (s_3003) | cytoplasm | - | - | -
phosphatidate (1-18:1, 2-16:1) transport, ER membrane-Golgi membrane | phosphatidate (1-18:1, 2-16:1) (s_2960) ⇌ phosphatidate (1-18:1, 2-16:1) (s_3007) | cytoplasm | - | - | -
phosphatidate (1-16:0, 2-18:1) transport, ER membrane-Golgi membrane | phosphatidate (1-16:0, 2-18:1) (s_2955) ⇌ phosphatidate (1-16:0, 2-18:1) (s_2997) | cytoplasm | - | - | -
phosphatidate (1-16:1, 2-18:1) transport, ER membrane-Golgi membrane | phosphatidate (1-16:1, 2-18:1) (s_2957) ⇌ phosphatidate (1-16:1, 2-18:1) (s_3001) | cytoplasm | - | - | -
phosphatidate (1-18:0, 2-18:1) transport, ER membrane-Golgi membrane | phosphatidate (1-18:0, 2-18:1) (s_2959) ⇌ phosphatidate (1-18:0, 2-18:1) (s_3005) | cytoplasm | - | - | -
phosphatidate (1-18:1, 2-18:1) transport, ER membrane-Golgi membrane | phosphatidate (1-18:1, 2-18:1) (s_2961) ⇌ phosphatidate (1-18:1, 2-18:1) (s_3009) | cytoplasm | - | - | -
1-phosphatidyl-1D-myo-inositol (1-16:0, 2-16:1) transport, ER membrane-Golgi membrane | 1-phosphatidyl-1D-myo-inositol (1-16:0, 2-16:1) (s_3118) ⇌ 1-phosphatidyl-1D-myo-inositol (1-16:0, 2-16:1) (s_3358) | cytoplasm | - | - | -
1-phosphatidyl-1D-myo-inositol (1-16:1, 2-16:1) transport, ER membrane-Golgi membrane | 1-phosphatidyl-1D-myo-inositol (1-16:1, 2-16:1) (s_3119) ⇌ 1-phosphatidyl-1D-myo-inositol (1-16:1, 2-16:1) (s_3362) | cytoplasm | - | - | -
1-phosphatidyl-1D-myo-inositol (1-18:0, 2-16:1) transport, ER membrane-Golgi membrane | 1-phosphatidyl-1D-myo-inositol (1-18:0, 2-16:1) (s_3120) ⇌ 1-phosphatidyl-1D-myo-inositol (1-18:0, 2-16:1) (s_3364) | cytoplasm | - | - | -
1-phosphatidyl-1D-myo-inositol (1-18:1, 2-16:1) transport, ER membrane-Golgi membrane | 1-phosphatidyl-1D-myo-inositol (1-18:1, 2-16:1) (s_3121) ⇌ 1-phosphatidyl-1D-myo-inositol (1-18:1, 2-16:1) (s_3366) | cytoplasm | - | - | -
1-phosphatidyl-1D-myo-inositol (1-16:0, 2-18:1) transport, ER membrane-Golgi membrane | 1-phosphatidyl-1D-myo-inositol (1-16:0, 2-18:1) (s_3122) ⇌ 1-phosphatidyl-1D-myo-inositol (1-16:0, 2-18:1) (s_3368) | cytoplasm | - | - | -
1-phosphatidyl-1D-myo-inositol (1-16:1, 2-18:1) transport, ER membrane-Golgi membrane | 1-phosphatidyl-1D-myo-inositol (1-16:1, 2-18:1) (s_3123) ⇌ 1-phosphatidyl-1D-myo-inositol (1-16:1, 2-18:1) (s_3370) | cytoplasm | - | - | -
1-phosphatidyl-1D-myo-inositol (1-18:0, 2-18:1) transport, ER membrane-Golgi membrane | 1-phosphatidyl-1D-myo-inositol (1-18:0, 2-18:1) (s_3124) ⇌ 1-phosphatidyl-1D-myo-inositol (1-18:0, 2-18:1) (s_3372) | cytoplasm | - | - | -
1-phosphatidyl-1D-myo-inositol (1-18:1, 2-18:1) transport, ER membrane-Golgi membrane | 1-phosphatidyl-1D-myo-inositol (1-18:1, 2-18:1) (s_3125) ⇌ 1-phosphatidyl-1D-myo-inositol (1-18:1, 2-18:1) (s_3374) | cytoplasm | - | - | -
phosphatidyl-L-serine (1-16:0, 2-16:1) transport, ER membrane-Golgi membrane | phosphatidyl-L-serine (1-16:0, 2-16:1) (s_3109) ⇌ phosphatidyl-L-serine (1-16:0, 2-16:1) (s_3145) | cytoplasm | - | NEO1 or DNF3 | -
phosphatidyl-L-serine (1-16:1, 2-16:1) transport, ER membrane-Golgi membrane | phosphatidyl-L-serine (1-16:1, 2-16:1) (s_3110) ⇌ phosphatidyl-L-serine (1-16:1, 2-16:1) (s_3149) | cytoplasm | - | NEO1 or DNF3 | -
phosphatidyl-L-serine (1-18:0, 2-16:1) transport, ER membrane-Golgi membrane | phosphatidyl-L-serine (1-18:0, 2-16:1) (s_3111) ⇌ phosphatidyl-L-serine (1-18:0, 2-16:1) (s_3151) | cytoplasm | - | NEO1 or DNF3 | -
phosphatidyl-L-serine (1-18:1, 2-16:1) transport, ER membrane-Golgi membrane | phosphatidyl-L-serine (1-18:1, 2-16:1) (s_3112) ⇌ phosphatidyl-L-serine (1-18:1, 2-16:1) (s_3153) | cytoplasm | - | NEO1 or DNF3 | -
phosphatidyl-L-serine (1-16:0, 2-18:1) transport, ER membrane-Golgi membrane | phosphatidyl-L-serine (1-16:0, 2-18:1) (s_3113) ⇌ phosphatidyl-L-serine (1-16:0, 2-18:1) (s_3155) | cytoplasm | - | NEO1 or DNF3 | -
phosphatidyl-L-serine (1-16:1, 2-18:1) transport, ER membrane-Golgi membrane | phosphatidyl-L-serine (1-16:1, 2-18:1) (s_3114) ⇌ phosphatidyl-L-serine (1-16:1, 2-18:1) (s_3157) | cytoplasm | - | NEO1 or DNF3 | -
phosphatidyl-L-serine (1-18:0, 2-18:1) transport, ER membrane-Golgi membrane | phosphatidyl-L-serine (1-18:0, 2-18:1) (s_3115) ⇌ phosphatidyl-L-serine (1-18:0, 2-18:1) (s_3159) | cytoplasm | - | NEO1 or DNF3 | -
phosphatidyl-L-serine (1-18:1, 2-18:1) transport, ER membrane-Golgi membrane | phosphatidyl-L-serine (1-18:1, 2-18:1) (s_3116) ⇌ phosphatidyl-L-serine (1-18:1, 2-18:1) (s_3161) | cytoplasm | - | NEO1 or DNF3 | -

Genes: NEO1, DNF3